ecModel_batch_curated (Yeast-Species-GEMs, ec_yHMPu5000034710_Kluyveromyces_dobzhanskii_GEM), a genome-scale metabolic model of an organism that the file does not name: subsystems with one or two reactions

Cell cycle - yeast
- FMN + H2O → phosphate + riboflavin in the extracellular. acid phosphatase (secreted) (EC 3.1.3.2), encoded by A0A0A8L431_9SACH or A0A0A8L1G5_9SACH or A0A0A8LE06_9SACH.

Atrazine degradation
- ATP + bicarbonate + urea → ADP + H+ + phosphate + urea-1-carboxylic acid in the cytoplasm. urea carboxylase (EC 3.5.1.54, 6.3.4.6), encoded by A0A0A8L658_9SACH.
- 3 H+ + H2O + urea-1-carboxylic acid → 2 ammonium + 2 CO2 in the cytoplasm. allophanate hydrolase (EC 3.5.1.54, 6.3.4.6), encoded by A0A0A8L658_9SACH.

Various types of N-glycan biosynthesis
- beta-D-mannosyldiacetylchitobiosyldiphosphodolichol + GDP-alpha-D-mannose → alpha-D-mannosyl-beta-D-mannosyldiacetylchitobiosyldiphosphodolichol + GDP + H+ in the Golgi. alpha 1,2-mannosyltransferase (EC 2.4.1.-), encoded by A0A0A8LAI4_9SACH or A0A0A8L536_9SACH or A0A0A8LB73_9SACH or A0A0A8L6Q2_9SACH or A0A0A8LB77_9SACH.
- GDP-alpha-D-mannose + N,N'-diacetylchitobiosyldiphosphodolichol → beta-D-mannosyldiacetylchitobiosyldiphosphodolichol + GDP in the cytoplasm. beta-1,4 mannosyltransferase (EC 2.4.1.142), encoded by A0A0A8L097_9SACH.

Other types of O-glycan biosynthesis
- beta-D-mannosyldiacetylchitobiosyldiphosphodolichol + GDP-alpha-D-mannose → alpha-D-mannosyl-beta-D-mannosyldiacetylchitobiosyldiphosphodolichol + GDP + H+ in the Golgi. alpha 1,2-mannosyltransferase (EC 2.4.1.-), encoded by A0A0A8LAI4_9SACH or A0A0A8L536_9SACH or A0A0A8LB73_9SACH or A0A0A8L6Q2_9SACH or A0A0A8LB77_9SACH.
- dolichyl D-mannosyl phosphate → dolichyl phosphate + H+ + mannan in the endoplasmic reticulum. dolichyl-phosphate-mannose--protein mannosyltransferase (EC 2.4.1.109), encoded by (A0A0A8L7R3_9SACH and A0A0A8L7D6_9SACH) or (A0A0A8LDC2_9SACH and A0A0A8L7D6_9SACH) or A0A0A8L7R3_9SACH or A0A0A8L230_9SACH or A0A0A8L7D6_9SACH or A0A0A8LDC2_9SACH.

Mannose type O-glycan biosynthesis
- dolichyl D-mannosyl phosphate → dolichyl phosphate + H+ + mannan in the endoplasmic reticulum. dolichyl-phosphate-mannose--protein mannosyltransferase (EC 2.4.1.109), encoded by (A0A0A8L7R3_9SACH and A0A0A8L7D6_9SACH) or (A0A0A8LDC2_9SACH and A0A0A8L7D6_9SACH) or A0A0A8L7R3_9SACH or A0A0A8L230_9SACH or A0A0A8L7D6_9SACH or A0A0A8LDC2_9SACH.

Carbapenem biosynthesis
- ATP + L-glutamate → ADP + L-gamma-glutamyl phosphate in the cytoplasm. glutamate 5-kinase (EC 2.7.2.11), encoded by A0A0A8L2B4_9SACH.
- H+ + L-gamma-glutamyl phosphate + NADPH → L-glutamic 5-semialdehyde + NADP(+) + phosphate in the cytoplasm. glutamate-5-semialdehyde dehydrogenase (EC 1.2.1.41), encoded by A0A0A8LAR8_9SACH.

Taurine and hypotaurine metabolism
- H+ + L-glutamate + 3.6075e-05 prot_A0A0A8L005 → CO2 + gamma-aminobutyrate in the cytoplasm. glutamate decarboxylase (No1), encoded by A0A0A8L005_9SACH.
- H2O + L-glutamate + NAD + 1.1574e-05 prot_A0A0A8L3M7 → 2-oxoglutarate + ammonium + H+ + NADH in the cytoplasm. glutamate dehydrogenase (NAD) (No1), encoded by A0A0A8L3M7_9SACH.

Sulfur relay system
- hydrogen peroxide [peroxisome] + TRX1 [peroxisome] + 2.9026e-07 prot_A0A0A8L9B0 [cytoplasm] + 2.9026e-07 prot_A0A0A8LBN1 [cytoplasm] → 2 H2O [peroxisome] + TRX1 disulphide [peroxisome]. hydrogen peroxide reductase (thioredoxin) (No1), encoded by A0A0A8L9B0_9SACH and A0A0A8LBN1_9SACH.